D-Amino acid metabolism - Escherichia coli LF82
KEGG pathway elf00470
Organism: Escherichia coli LF82 (Prokaryotes > Bacteria > Enterobacteria > Escherichia)
Projected from a reference pathway through KEGG orthologs, so not all of it need apply to this organism.
Class: Metabolism > Metabolism of other amino acids

Reactions:
  L-Arginine <=> D-Arginine (R00567, EC 5.1.1.10). Catalysed by amino-acid racemase: ygeA (LF82_3162).
  L-Alanine <=> D-Alanine (R00401, EC 5.1.1.1). Catalysed by alanine racemase: dadX (LF82_0434), alr (LF82_0074).
  D-Alanine => D-Alanyl-D-alanine. ATP + 2 D-Alanine <=> ADP + Orthophosphate + D-Alanyl-D-alanine (R01150, EC 6.3.2.4). Catalysed by D-alanine-D-alanine ligase: ddlB (LF82_0456), ddlA (LF82_0455).
  L-Glutamine <=> D-Glutamine (R00579, EC 5.1.1.10). Catalysed by amino-acid racemase: ygeA.
  D-Glutamine => D-Glutamate. D-Glutamine + H2O <=> D-Glutamate + Ammonia (R01579, EC 3.5.1.2). Catalysed by glutaminase: yneH (LF82_3564), ybaS (LF82_2553).
  D-Glutamate => UDP-N-acetylmuramoyl-L-alanyl-D-glutamate. ATP + UDP-N-acetylmuramoyl-L-alanine + D-Glutamate <=> ADP + Orthophosphate + UDP-N-acetylmuramoyl-L-alanyl-D-glutamate (R02783, EC 6.3.2.9). Catalysed by UDP-N-acetylmuramoylalanine--D-glutamate ligase: murD (LF82_1418).
  N-Acetyl-D-glutamate <=> N-Acetyl-L-glutamate (R13097, EC 5.1.1.25). Catalysed by L-Ala-D/L-Glu epimerase / N-acetyl-D-glutamate racemase: ycjG (LF82_2768).
  L-Glutamate <=> D-Glutamate (R00260, EC 5.1.1.3). Catalysed by glutamate racemase: muri (LF82_1422).
  L-Serine <=> D-Serine (R00589, EC 5.1.1.10). Catalysed by amino-acid racemase: ygeA.
  D-Serine <=> Pyruvate. D-Serine <=> Pyruvate + Ammonia (R00221, EC 4.3.1.18). Catalysed by D-serine dehydratase: dsdA (LF82_0525).
  L-Ornithine <=> D-Ornithine (R00672, EC 5.1.1.10). Catalysed by amino-acid racemase: ygeA.
  D-Phenylalanine => Phenylpyruvate. D-Phenylalanine + H2O + Quinone <=> Phenylpyruvate + Ammonia + Hydroquinone (R01374, EC 1.4.5.1). Catalysed by D-amino-acid dehydrogenase: dadA (LF82_0433).
  L-Cysteine <=> D-Cysteine (R00903, EC 5.1.1.10). Catalysed by amino-acid racemase: ygeA.
  D-Cysteine => Pyruvate. D-Cysteine + H2O <=> Hydrogen sulfide + Ammonia + Pyruvate (R01874, EC 4.4.1.15). Catalysed by D-cysteine desulfhydrase: dcyD (LF82_0454).
  LL-2,6-Diaminoheptanedioate <=> meso-2,6-Diaminoheptanedioate (R02735, EC 5.1.1.7). Catalysed by diaminopimelate epimerase: dapF (LF82_0441).
  meso-2,6-Diaminoheptanedioate => L-Lysine. meso-2,6-Diaminoheptanedioate <=> L-Lysine + CO2 (R00451, EC 4.1.1.20). Catalysed by diaminopimelate decarboxylase: lysA (LF82_1238).
  L-Lysine <=> D-Lysine (R00460, EC 5.1.1.10). Catalysed by amino-acid racemase: ygeA.
